N-glycan metabolism in an organism or community that the file does not name
Subsystem of HepG2_ecModel_batch (SysBioChalmers/EnzymeConstrained_humanModels), a genome-scale metabolic model of an organism or community that the file does not name. It holds 3 reactions.
The model file names no subsystems; reactions are grouped by the subsystem or pathway that their identifiers have in BiGG, VMH, KEGG or MetaCyc, so a group may be only a fragment of its pathway.

- dehydrodolichol-diphosphate => dolichyl-diphosphate in the cytosol. HMR 7255, no gene assigned.
- (alpha-D-Glucosyl)-(alpha-D-mannosyl)8-beta-D-mannosyl-diacetylchitobiosyl-L-asparagine (protein) + H2O => glucosyl-(alpha-D-mannosyl)7-beta-D-mannosyl-diacetylchitobiosyl-L-asparagine, isoform C (protein) + mannose in the endoplasmic reticulum. HMR_7288, no gene assigned.
- (alpha-D-Glucosyl)-(alpha-D-mannosyl)8-beta-D-mannosyl-diacetylchitobiosyl-L-asparagine (protein) + H2O => (alpha-D-mannosyl)8-beta-D-mannosyl-diacetylchitobiosyl-L-asparagine (protein) + glucose in the endoplasmic reticulum. HMR_7290, no gene assigned.